Pyrimidine synthesis in Campylobacter coli 1417
Subsystem of AGORA2 Campylobacter coli 1417, a genome-scale metabolic model of Campylobacter coli 1417, version 2.01. It holds 9 reactions and 13 genes.

reaction | equation | compartment | EC | gene rule | PMID
Carbamoyl-Phosphate Synthase (Glutamine-Hydrolysing) | 2 ATP + L-glutamine + Water + Bicarbonate → 2 ADP + Carbamoyl phosphate + L-glutamate + 2 proton + hydrogenphosphate | cytosol | 6.3.5.5 | 887293.3.1039_4.peg or 887293.3.937_1.peg | -
aspartate carbamoyltransferase | L-aspartate + Carbamoyl phosphate → N-Carbamoyl-L-aspartate + proton + hydrogenphosphate | cytosol | 2.1.3.2 | 887293.3.622_5.peg | -
Dihydroorotase | (S)-dihydroorotate + Water ⇌ N-Carbamoyl-L-aspartate + proton | cytosol | 3.5.2.3 | 887293.3.1634_6.peg or 887293.3.1655_6.peg | -
CTP Synthase (Glutamine) | ATP + L-glutamine + Water + UTP → ADP + CTP + L-glutamate + 2 proton + hydrogenphosphate | cytosol | 6.3.4.2 | 887293.3.173_19.peg | -
dihydoorotic acid dehydrogenase (quinone8) | (S)-dihydroorotate + Ubiquinone-8 → Orotate + Ubiquinol-8 | cytosol | 1.3.5.2 | 887293.3.1640_7.peg | -
Orotidine-5-phosphate pyrophosphate phosphoribosyltransferase | Orotate + 5-Phospho-alpha-D-ribose 1-diphosphate → Orotidine 5-phosphate + Diphosphate | cytosol | 2.4.2.10 | 887293.3.75_13.peg | -
Orotidine-5-Phosphate Decarboxylase | proton + Orotidine 5-phosphate → Carbon dioxide + UMP | cytosol | 4.1.1.23 | 887293.3.351_14.peg | -
dihydroorotic acid (menaquinone-8) | (S)-dihydroorotate + Menaquinone 8 → Menaquinol 8 + Orotate | cytosol | 1.3.5.2 | 887293.3.1640_7.peg | -
yUMP synthetase | alpha-D-Ribose 5-phosphate + uracil ⇌ Water + Pseudouridine 5-phosphate | cytosol | 4.2.1.70 | (CCO37_RS06015 and CCO37_RS05115) or (WP_002809683.1 and CCO37_RS02710 and unknown genes | -